One subsystem of Empty model structure (qLSLab/integrate), a genome-scale metabolic model of an organism or community that the file does not name: 4 reactions and 4 genes.
The model file names no subsystems; reactions are grouped by the subsystem or pathway that their identifiers have in BiGG, VMH, KEGG or MetaCyc, so a group may be only a fragment of its pathway.

1. Hydroxymethylglutaryl CoA reductase, EC 1.1.1.34
   2 Hc + HMGCoAc + 2 NADPHc -> CoAc + RMevalonate + 2 NADPc  (cytosol)
   Genes: G_ENSG00000113161 [HGNC:5006]

2. Mevalonate kinase  atp, EC 2.7.1.36
   ATPc + RMevalonate -> R 5 Phosphomevalonate + ADPc + Hc  (cytosol)
   Genes: G_ENSG00000110921 [HGNC:7530]

3. Phosphomevalonate kinase, EC 2.7.4.2
   R 5 Phosphomevalonate + ATPc -> R 5 Diphosphomevalonate + ADPc  (cytosol)
   Genes: G_ENSG00000163344 [HGNC:9141]

4. Diphosphomevalonate decarboxylase, EC 4.1.1.33
   R 5 Diphosphomevalonate + ATPc -> ADPc + CO2c + isopentenylpPPc + Pic  (cytosol)
   Genes: G_ENSG00000167508 [HGNC:7529]

Genes: G_ENSG00000113161, G_ENSG00000110921, G_ENSG00000163344, G_ENSG00000167508

Subsystem: Sterol Biosynthesis